Fructose and mannose metabolism in an organism or community that the file does not name
Subsystem of bin71.mdl (vicru93/Community-scale-metabolic-modelling-in-AD), a genome-scale metabolic model of an organism or community that the file does not name. It holds 9 reactions and 17 genes.
The model file names no subsystems; reactions are grouped by the subsystem or pathway that their identifiers have in BiGG, VMH, KEGG or MetaCyc, so a group may be only a fragment of its pathway.

reaction | equation | compartment | EC | gene rule | PMID
ATP:D-fructose-1-phosphate 6-phosphotransferase | ATP + D-fructose-1-phosphate → ADP + H+ + D-fructose-1,6-bisphosphate | cytosol | 2.7.1.56 | bin71_SPAdes_re-assembly_contigs.fa_assembly.RAST.CDS.1063_mRNA and bin71_SPAdes_re-assembly_contigs.fa_assembly.RAST.CDS.1063 | -
D-Fructose 1-phosphate D-glyceraldehyde-3-phosphate-lyase | D-fructose-1-phosphate ⇌ Glycerone-phosphate + D-Glyceraldehyde | cytosol | 4.1.2.13 | bin71_SPAdes_re-assembly_contigs.fa_assembly.RAST.CDS.1531_mRNA and bin71_SPAdes_re-assembly_contigs.fa_assembly.RAST.CDS.1531 and bin71_SPAdes_re-assembly_contigs.fa_assembly.RAST.CDS.1885 and bin71_SPAdes_re-assembly_contigs.fa_assembly.RAST.CDS.1885_mRNA | -
D-Glucitol:NAD+ 2-oxidoreductase | NAD + Sorbitol ⇌ NADH + H+ + D-Fructose | cytosol | 1.1.1.15, 1.1.1.14 | bin71_SPAdes_re-assembly_contigs.fa_assembly.RAST.CDS.1693 and bin71_SPAdes_re-assembly_contigs.fa_assembly.RAST.CDS.1446 and bin71_SPAdes_re-assembly_contigs.fa_assembly.RAST.CDS.1446_mRNA and bin71_SPAdes_re-assembly_contigs.fa_assembly.RAST.CDS.1693_mRNA | -
L-fucose aldose-ketose-isomerase | L-Fucose ⇌ L-Fuculose | cytosol | 5.3.1.3, 5.3.1.25 | bin71_SPAdes_re-assembly_contigs.fa_assembly.RAST.CDS.698 | -
L-Rhamnose ketol-isomerase | L-Rhamnose ⇌ L-Rhamnulose | cytosol | 5.3.1.14 | bin71_SPAdes_re-assembly_contigs.fa_assembly.RAST.CDS.536 | -
ATP:L-rhamnulose 1-phosphotransferase | ATP + L-Rhamnulose → ADP + H+ + L-Rhamnulose 1-phosphate | cytosol | 2.7.1.5 | bin71_SPAdes_re-assembly_contigs.fa_assembly.RAST.CDS.1735 and bin71_SPAdes_re-assembly_contigs.fa_assembly.RAST.CDS.1735_mRNA | -
L-Rhamnose ketol-isomerase | beta-L-Rhamnose ⇌ L-Rhamnulose | cytosol | 5.3.1.14 | bin71_SPAdes_re-assembly_contigs.fa_assembly.RAST.CDS.536 | -
L-Rhamnose ketol-isomerase | alpha-L-Rhamnose ⇌ L-Rhamnulose | cytosol | 5.3.1.14 | bin71_SPAdes_re-assembly_contigs.fa_assembly.RAST.CDS.536 | -
D-Mannose 6-phosphate 1,6-phosphomutase | D-mannose-6-phosphate ⇌ D-Mannose1-phosphate | cytosol | 5.4.2.8 | bin71_SPAdes_re-assembly_contigs.fa_assembly.RAST.CDS.95_mRNA and bin71_SPAdes_re-assembly_contigs.fa_assembly.RAST.CDS.95 and bin71_SPAdes_re-assembly_contigs.fa_assembly.RAST.CDS.1205 | -

Genes: bin71_SPAdes_re-assembly_contigs.fa_assembly.RAST.CDS.1063_mRNA, bin71_SPAdes_re-assembly_contigs.fa_assembly.RAST.CDS.1063, bin71_SPAdes_re-assembly_contigs.fa_assembly.RAST.CDS.1735, bin71_SPAdes_re-assembly_contigs.fa_assembly.RAST.CDS.1735_mRNA, bin71_SPAdes_re-assembly_contigs.fa_assembly.RAST.CDS.1531_mRNA, bin71_SPAdes_re-assembly_contigs.fa_assembly.RAST.CDS.1531, bin71_SPAdes_re-assembly_contigs.fa_assembly.RAST.CDS.1885, bin71_SPAdes_re-assembly_contigs.fa_assembly.RAST.CDS.1885_mRNA, bin71_SPAdes_re-assembly_contigs.fa_assembly.RAST.CDS.1693, bin71_SPAdes_re-assembly_contigs.fa_assembly.RAST.CDS.1446, bin71_SPAdes_re-assembly_contigs.fa_assembly.RAST.CDS.1446_mRNA, bin71_SPAdes_re-assembly_contigs.fa_assembly.RAST.CDS.1693_mRNA, bin71_SPAdes_re-assembly_contigs.fa_assembly.RAST.CDS.698, bin71_SPAdes_re-assembly_contigs.fa_assembly.RAST.CDS.536, bin71_SPAdes_re-assembly_contigs.fa_assembly.RAST.CDS.95_mRNA, bin71_SPAdes_re-assembly_contigs.fa_assembly.RAST.CDS.95, bin71_SPAdes_re-assembly_contigs.fa_assembly.RAST.CDS.1205